Streptomycin biosynthesis in Parageobacillus toebii
Subsystem of Parageobacillus_toebii_MAG_01_testmultiplegenomes (TheMEMOLab/SalmonMicrobialGenomeAtlas_SMGA), a genome-scale metabolic model of Parageobacillus toebii. It holds 6 reactions and 2 genes.
The model file names no subsystems; reactions are grouped by the subsystem or pathway that their identifiers have in BiGG, VMH, KEGG or MetaCyc, so a group may be only a fragment of its pathway.

1. ATP D glucose 6 phosphotransferase (R_rxn00216), EC 2.7.1.1, 2.7.1.2
   ATP + D-Glucose ⇌ H+ + ADP + D-Glucose 6-phosphate  (cytosol)
   Genes: Parageobacillus_toebii_MAG_01__testmultiplegenomes.RAST.CDS.2195

2. 1D myo Inositol 3 phosphate phosphohydrolase (R_rxn00883), EC 3.1.3.25
   H2O + 1D-myo-Inositol 3-phosphate → Phosphate + Myo-Inositol  (cytosol)
   Genes: Parageobacillus_toebii_MAG_01__testmultiplegenomes.RAST.CDS.1424

3. dTTP alpha D glucose 1 phosphate thymidylyltransferase (R_rxn01675), EC 2.7.7.24
   D-Glucose 1-phosphate + DTTP → Diphosphate + DTDPglucose  (cytosol)
   Genes: unknown gene

4. dTDPglucose 4 6 hydro lyase (R_rxn01997), EC 4.2.1.46
   DTDPglucose → H2O + DTDP-4-dehydro-6-deoxy-D-glucose  (cytosol)
   Genes: unknown gene

5. dTDP 4 dehydro 6 deoxy D glucose 3 5 epimerase (R_rxn02000), EC 5.1.3.13
   DTDP-4-dehydro-6-deoxy-D-glucose → DTDP-4-dehydro-6-deoxy-L-mannose  (cytosol)
   Genes: unknown gene

6. dTDP 6 deoxy L mannose NADP plus 4 oxidoreductase (R_rxn02003), EC 1.1.1.133
   H+ + Nicotinamide adenine dinucleotide phosphate - reduced + DTDP-4-dehydro-6-deoxy-L-mannose → Nicotinamide adenine dinucleotide phosphate + DTDP-L-rhamnose  (cytosol)
   Genes: unknown gene

Genes: Parageobacillus_toebii_MAG_01__testmultiplegenomes.RAST.CDS.2195, Parageobacillus_toebii_MAG_01__testmultiplegenomes.RAST.CDS.1424